Amino Acid Metabolism in an organism or community that the file does not name
Subsystem of SRR9222274.asm1 (Gibbons-Lab/2021_microbiome_course_data), a genome-scale metabolic model of an organism or community that the file does not name. It holds 41 reactions and 24 genes.
The model file names no subsystems; reactions are grouped by the subsystem or pathway that their identifiers have in BiGG, VMH, KEGG or MetaCyc, so a group may be only a fragment of its pathway.

1. 2-Acetolactate methylmutase (2ACLMM)
   (S)-2-Acetolactate -> 2-Oxo-3-hydroxyisovalerate  (cytosol)
   Genes: k141_203_26

2. (R)-2,3-Dihydroxy-3-methylbutanoate:NADP+ oxidoreductase (KARA4)
   (R)-2,3-Dihydroxy-3-methylbutanoate + NADP+ <-> 2-Oxo-3-hydroxyisovalerate + H+ + NADPH  (cytosol)
   Genes: k141_203_26

3. 2 methylbutanal dehydrogenase acid forming (2MBALDH)
   2 methylbutyraldehyde + H2O + NAD+ <-> 2 methyl butanoic acid + 2 H+ + NADH  (cytosol)

4. Acetolactate synthase (ACLS_b), EC 2.2.1.6
   (S)-2-Acetolactate + Thiamine diphosphate <-> Hydroxy ethyl Thiamin diphosphate + Pyruvate  (cytosol)
   Genes: k141_203_24

5. O3-Acetyl-L-serine acetate-lyase (adding hydrogen sulfide) (ACSERHS)
   O-Acetyl-L-serine + Reduced thioredoxin + Thiosulfate -> Acetate + L-Cysteine + Sulfite + Oxidized thioredoxin + H+  (cytosol)
   Genes: k141_83_95

6. Aspartate transaminase (ASPTA4)
   2-Oxoglutarate + L-Cysteine -> L-Glutamate + Mercaptopyruvate  (cytosol)
   Genes: k141_180_64

7. Aminopeptidase (AMPEP5)
   Ala L glu L + H2O <-> L-Alanine + L-Glutamate  (cytosol)

8. Aminopeptidase (AMPEP13)
   Ala L asp L + H2O <-> L-Alanine + L-Aspartate  (cytosol)

9. Aminopeptidase (AMPEP14)
   H2O + H+ + Met L ala L C8H16N2O3S <-> L-Alanine + L-Methionine  (cytosol)

10. Aminopeptidase (AMPEP10)
   Gly asp L + H2O <-> L-Aspartate + Glycine  (cytosol)

11. Argininosuccinate synthase, reversible (ARGSS2)
   L-Aspartate + ATP + L-Citrulline -> AMP + N(omega)-(L-Arginino)succinate + Diphosphate + H+  (cytosol)
   Genes: k141_164_11

12. L-Aspartate 2-oxoglutarate aminotransferase (LASP2OA)
   L-Arogenate + Oxaloacetate <-> L-Aspartate + Prephenate + H+  (cytosol)
   Genes: k141_239_113

13. Aminopeptidase (AMPEP1)
   Gly asn L + H2O <-> L-Asparagine + Glycine  (cytosol)

14. Aminopeptidase (AMPEP8)
   Gly glu L + H2O <-> L-Glutamate + Glycine  (cytosol)

15. Ornithine transacetylase (ORNTAC), EC 2.3.1.35
   N2-Acetyl-L-ornithine + L-Glutamate <-> N-Acetyl-L-glutamate + Ornithine  (cytosol)
   Genes: k141_164_8

16. Acetylglutamate kinase (ACGK_1)
   N-Acetyl-L-glutamate + ATP -> N-Acetyl-L-glutamyl 5-phosphate + ADP  (cytosol)
   Genes: k141_164_7

17. Ornithine carbamoyltransferase (OCBT_2)
   Carbamoyl phosphate + Ornithine <-> L-Citrulline + H+ + Phosphate  (cytosol)
   Genes: k141_168_20

18. Aminopeptidase (AMPEP11)
   Gly pro L C7H12N2O3 + H2O -> Glycine + H+ + L-Proline  (cytosol)

19. Aminopeptidase (AMPEP15)
   H2O + Proline-histidine-glutamine tripeptide -> L-Glutamate + L-Histidine + L-Proline  (cytosol)

20. Aminopeptidase (AMPEP18)
   H2O + Serine-glutamine-glycine tripeptide -> L-Glutamate + Glycine + L-Serine  (cytosol)

21. Carbamoyl-phosphate synthase (glutamine-hydrolysing) (CBPS_1)
   2 ATP + L-Glutamine + H2O + Bicarbonate -> 2 ADP + Carbamoyl phosphate + L-Glutamate + 2 H+ + Phosphate  (cytosol)
   Genes: k141_20_6 and k141_20_7

22. Carboxyspermidine dehydrogenase (CSPMDDH), EC 1.5.1.43
   L-Aspartate 4-semialdehyde + H+ + NADPH + Putrescine -> Carboxyspermidine + H2O + NADP+  (cytosol)
   Genes: k141_57_8

23. Carboxynorspermidine decarboxylase (CSPMDDC), EC 4.1.1.96
   Carboxyspermidine + H+ -> CO2 + Spermidine  (cytosol)
   Genes: k141_57_9

24. Cystathionine gamma-lyase (CYSGL)
   O-Acetyl-L-serine + L-Homocysteine -> Acetate + L-Cystathionine + H+  (cytosol)
   Genes: k141_101_64

25. 3-deoxy-D-arabino-heptulosonate 7-phosphate synthetase (DDPA_1)
   D-Erythrose 4-phosphate + H2O + Phosphoenolpyruvate -> 2-Dehydro-3-deoxy-D-arabino-heptonate 7-phosphate + Phosphate  (cytosol)
   Genes: k141_46_34

26. 3-dehydroquinate synthase (DHQS_2)
   2-Dehydro-3-deoxy-D-arabino-heptonate 7-phosphate -> 3-Dehydroquinate + Phosphate  (cytosol)
   Genes: k141_44_8

27. Homoserine kinase (HSK_2)
   ATP + L-Homoserine -> ADP + O-Phospho-L-homoserine + H+  (cytosol)
   Genes: k141_179_64

28. 3-isopropylmalate dehydrogenase (IPMD_1)
   3-Carboxy-2-hydroxy-4-methylpentanoate + NAD+ -> (2S)-2-isopropyl-3-oxosuccinate + H+ + NADH  (cytosol)
   Genes: k141_101_58

29. (2S)-2-isopropyl-3-oxosuccinate decarboxylation (spontaneous) (IPMD2)
   (2S)-2-isopropyl-3-oxosuccinate + H+ -> 4-Methyl-2-oxopentanoate + CO2  (cytosol)

30. LL-diaminopimelate aminotransferase (LDAPAT), EC 2.6.1.83
   LL-2,6-Diaminoheptanedioate + 2-Oxoglutarate -> L-Glutamate + H2O + H+ + 2,3,4,5-Tetrahydrodipicolinate  (cytosol)
   Genes: k141_195_47

31. L-Histidinol NAD oxidoreductase (LHISO)
   L-Histidinol + NAD+ -> H+ + L-Histidinal + NADH  (cytosol)
   Genes: k141_224_24

32. L-Histidinal NAD oxidoreductase (LHIST)
   H2O + L-Histidinal + NAD+ -> 2 H+ + L-Histidine + NADH  (cytosol)
   Genes: k141_224_24

33. Phosphoribosyl-ATP pyrophosphatase (PRATPP_1)
   H2O + 1-(5-Phosphoribosyl)-ATP -> Diphosphate + 1-(5-Phosphoribosyl)-AMP + H+  (cytosol)
   Genes: k141_224_18

34. 3-phosphoshikimate 1-carboxyvinyltransferase (PSCVT_1)
   Phosphoenolpyruvate + Shikimate 5-phosphate <-> 5-O-(1-Carboxyvinyl)-3-phosphoshikimate + Phosphate  (cytosol)
   Genes: k141_44_13

35. 2 oxobutanoyl coa phosphotransacetylation (PTAILE)
   2-Methylbutanoyl-CoA + Phosphate -> 2 methylbutanoyl p + CoA  (cytosol)
   Genes: k141_156_79

36. 2 methylbutanoyl p acyl kinase (ACKILE)
   2 methylbutanoyl p + ADP -> 2 methyl butanoic acid + ATP  (cytosol)
   Genes: k141_20_58

37. Isovaleryl coa phosphotransacetylation (PTALEU)
   Isovaleryl-CoA + Phosphate -> CoA + Isovaleryl phosphate  (cytosol)
   Genes: k141_156_79

38. Isovaleryl p acyl kinase (ACKLEU)
   ADP + Isovaleryl phosphate -> 3 methylbutanoic acid + ATP  (cytosol)
   Genes: k141_20_58

39. Isobutyryl phosphotransacetylase (PTAVAL)
   Isobutyryl-CoA + Phosphate -> CoA + Isobutyryl phosphate  (cytosol)
   Genes: k141_156_79

40. Isobutyryl p acyl kinase (ACKVAL)
   ADP + Isobutyryl phosphate -> 2 methylpropanoic acid + ATP  (cytosol)
   Genes: k141_20_58

41. 2 methylpropanoic acid transport H symport (2MPAt6)
   2 methylpropanoic acid [cytosol] + H+ [cytosol] <-> 2 methylpropanoic acid [extracellular space] + H+ [extracellular space]

Genes: k141_203_26, k141_164_7, k141_20_58, k141_203_24, k141_83_95, k141_164_11, k141_180_64, k141_20_6, k141_20_7, k141_57_9, k141_57_8, k141_101_64, k141_46_34, k141_44_8, k141_179_64, k141_101_58, k141_239_113, k141_195_47, k141_224_24, k141_168_20, k141_164_8, k141_224_18, k141_44_13, k141_156_79